One subsystem of 273121.8 (emmamglass/PATHGENN), a genome-scale metabolic model of Wolinella succinogenes DSM 1740: 7 reactions and 11 genes.
The model file names no subsystems; reactions are grouped by the subsystem or pathway that their identifiers have in BiGG, VMH, KEGG or MetaCyc, so a group may be only a fragment of its pathway.
Gene identifiers with a prefix, such as rpc:RPC_4499, appear to be sequence matches in KEGG and can belong to other species.

- CO2 + 3 H+ + Reducedferredoxin <-> CO + H2O + Oxidizedferredoxin in the cytosol. carbon-monoxide,water:ferredoxin oxidoreductase (EC 1.2.7.4), encoded by rpc:RPC_4499 or ttd:A3L14_01000.
- Glycerone-phosphate + Glyceraldehyde3-phosphate <-> D-fructose-1,6-bisphosphate in the cytosol. Fructose-Bisphosphate Aldolase, Putative (EC 4.1.2.13), encoded by wsu:WS1280.
- ATP + D-fructose-6-phosphate <-> D-fructose-1,6-bisphosphate + ADP + H+ in the cytosol. Phosphofructokinase (EC 2.7.1.11), encoded by wsu:WS1028.
- H2O + D-fructose-1,6-bisphosphate <-> Phosphate + D-fructose-6-phosphate in the cytosol. Fructose-1,6-Bisphosphatase, Putative / D-Fructose-1,6-Bisphosphate 1-Phosphohydrolase, Putative / Fbpase, Putative (EC 3.1.3.11), encoded by wsu:WS0218.
- NADP + Formate -> NADPH + CO2 in the cytosol. Formate dehydrogenase (NADP+) (EC 1.17.1.10, 1.2.1.43), encoded by geb:GM18_3695 or wsu:WS0477 or gbm:Gbem_0660 or chy:CHY_0733.
- Coenzyme F420 + H+ + H2 <-> Reduced coenzyme F420 in the cytosol. Hydrogen:Coenzyme F420 Oxidoreductase (EC 1.12.98.1), encoded by mok:Metok_0179.
- H4MPT + L-Serine <-> 5,10-Methylenetetrahydromethanopterin + H2O + Glycine in the cytosol. 5,10-methylenetetrahydromethanopterin:glycine hydroxymethyltransferase (EC 2.1.2.-, 2.1.2.1), encoded by wsu:WS0085.

Subsystem: Methane metabolism